Reactions with no subsystem in Clostridium symbiosum WAL 14673
Subsystem of AGORA2 Clostridium symbiosum WAL 14673, a genome-scale metabolic model of Clostridium symbiosum WAL 14673, version 2.01. It holds 8 reactions and 10 genes.

1. ATP synthase (four protons for one ATP), EC 3.6.3.14
   ADP [cytosol] + 4 H+ [extracellular space] + phosphate [cytosol] => ATP [cytosol] + H2O [cytosol] + 3 H+ [cytosol]
   Genes: 742741.3.peg.552 and 742741.3.peg.553 and 742741.3.peg.554 and 742741.3.peg.555 and 742741.3.peg.556 and 742741.3.peg.557 and 742741.3.peg.558 and 742741.3.peg.559

2. Extracellular electron shuttle, cysteine to oxygen, F. prausnitzii specific
   4 L-cysteine + O2 => 2 L-cystine + 2 H2O  (extracellular space)

3. Extracellular electron shuttle, riboflavin to cysteine, F. prausnitzii specific
   2 L-cysteine + Riboflavin <=> L-cystine + Reduced riboflavin  (extracellular space)

4. Aerobic reductase, extracellular (Riboflavin)
   O2 + 2 Reduced riboflavin => 2 H2O + 2 Riboflavin  (extracellular space)
   Genes: 742741.3.1764_21.peg or 742741.3.1765_22.peg

5. Extracellular electron shuttle, riboflavin to glutathione, F. prausnitzii specific
   2 Reduced glutathione + Riboflavin <=> Oxidized glutathione + Reduced riboflavin  (extracellular space)

6. Extracellular electron shuttle, glutathione to oxygen, F. prausnitzii specific
   4 Reduced glutathione + O2 => 2 Oxidized glutathione + 2 H2O  (extracellular space)

7. hydrogen:ferredoxin oxidoreductase, EC 1.12.7.2
   Reduced ferredoxin => Oxidized ferredoxin + Hydrogen  (cytosol)

8. biomass532
   0.0078094 acyl carrier protein + 0.092476 Peptidoglycan polymer (n subunits) + 0.50006 L-alanine + 0.0078094 S-Adenosyl-L-methionine + 0.28827 L-arginine + 0.23468 L-asparagine + 0.23468 L-aspartate + 40.1701 ATP + 0.0078094 calcium(2+) + 0.0078094 Chloride + 0.0078094 CoA + 0.0078094 Co2+ + 0.12988 CTP + 0.0078094 Cu2+ + 0.08898 L-cysteine + 1.0796 dCTP + 1.0796 dGTP + DNA replication + 0.0078094 FAD + 0.0078094 Fe2+ + 0.0078094 Fe3+ + 0.25601 L-glutamine + 0.25601 L-glutamate + 0.5958 Glycine + 0.001806 glycerol teichoic acid (n=45), linked, unsubstituted + 0.001806 glycerol teichoic acid (n=45), linked, D-ala substituted + 0.001806 glycerol teichoic acid (n=45), linked, glucose substituted + 0.2091 GTP + 34.7965 H2O + 0.092623 L-histidine + 0.28255 L-isoleucine + 0.0078094 potassium + 0.43866 L-leucine + 0.33355 L-lysine + 0.14934 L-methionine + 0.0078094 magnesium + 0.0078094 Mn2+ + 0.0078094 NAD+ + 0.0078094 NADP+ + 0.18056 L-phenylalanine + 0.21543 L-proline + Protein biosynthesis + 0.0078094 Pyridoxal 5-phosphate + 0.0078094 Riboflavin + RNA transcription + 0.2097 L-serine + 0.0078094 sulfate + 0.001885 minor teichoic acid (acetylgalactosamine glucose phosphate, n=30) + 0.24665 L-threonine + 0.055157 L-tryptophan + 0.13425 L-tyrosine + 0.092476 Undecaprenyl diphosphate + 0.001806 UDP-D-glucuronate + 0.14027 UTP + 0.4116 L-valine + 0.0078094 Zinc => 0.092476 Peptidoglycan polymer (n-1 subunits) + 40 ADP + 0.0078094 apoprotein + Produced biomass + 1.0569 dATP + 1.0569 dTTP + 40 H+ + 39.9922 phosphate + 0.60401 Diphosphate  (cytosol)

Genes: 742741.3.peg.552, 742741.3.peg.553, 742741.3.peg.554, 742741.3.peg.555, 742741.3.peg.556, 742741.3.peg.557, 742741.3.peg.558, 742741.3.peg.559, 742741.3.1764_21.peg, 742741.3.1765_22.peg